Clostridium ljungdahlii DSM 13528 (matthiaskoenig/cy3sbml): Glyoxylate and dicarboxylate metabolism
Organism: Clostridium ljungdahlii DSM 13528
4 reactions and 11 genes.

reaction | equation | compartment | EC | gene rule | PMID
DDPGA: 2-dehydro-3-deoxy-phosphogluconate aldolase | 4 Hydroxy 2 oxoglutarate <-> Glyoxylate + Pyruvate | cytosol | 4.1.3.16, 4.1.3.42 | CLJU_RS05705 or CLJU_RS06680 | -
TRSARr: Tartronate semialdehyde reductase | 2-Hydroxy-3-oxopropanoate + H+ + NADH <-> (R)-Glycerate + NAD+ | cytosol | 1.1.1, 1.1.1.60 | garR or garR | -
GLYCK: Glycerate kinase | ATP + (R)-Glycerate -> 3-Phospho-D-glycerate + ADP + H+ | cytosol | 2.7.1.31 | CLJU_RS13885 or CLJU_RS18905 | -
PGCD: Phosphoglycerate dehydrogenase | 3-Phospho-D-glycerate + NAD+ -> 3-Phosphohydroxypyruvate + H+ + NADH | cytosol | 1.1.1.95 | CLJU_RS05700 or CLJU_RS01885 or CLJU_c32780 or CLJU_RS00470 or CLJU_RS05680 or CLJU_RS15095 | -

Genes: CLJU_RS05705, CLJU_RS06680, CLJU_RS13885, CLJU_RS18905, CLJU_RS05700, CLJU_RS01885, CLJU_c32780, CLJU_RS00470, CLJU_RS05680, CLJU_RS15095, garR